One subsystem of AGORA2 Streptococcus agalactiae LADL 05 108a, a genome-scale metabolic model of Streptococcus agalactiae LADL 05 108a, version 2.01: 455 reactions and 106 genes (part 1 of 3).

1. Transport of D-Glucuronate (in),1-hydroxy S-ibuprofen-glucuronide
   1-hydroxy S-ibuprofen-glucuronide [extracellular space] => 1-hydroxy S-ibuprofen-glucuronide [cytosol]
   Genes: 1266067.3.610_58.peg

2. beta-glucuronidase reaction product export,1-hydroxy S-ibuprofen
   1-hydroxy S-ibuprofen [cytosol] => 1-hydroxy S-ibuprofen [extracellular space]

3. transport of D-Glucuronate 1-OH-midazolam-glucuronide
   1-OH-midazolam-glucuronide [extracellular space] => 1-OH-midazolam-glucuronide [cytosol]
   Genes: 1266067.3.610_58.peg

4. beta-glucuronidase reaction product export 1-OH-midazolam
   1-OH-midazolam [cytosol] => 1-OH-midazolam [extracellular space]

5. transport of D-Glucuronate 2-hydroxy-atorvastatin-acyl-glucuronide
   2-hydroxy-atorvastatin-acyl-glucuronide [extracellular space] => 2-hydroxy-atorvastatin-acyl-glucuronide [cytosol]
   Genes: 1266067.3.610_58.peg

6. beta-glucuronidase reaction product export 2-hydroxy-atorvastatin-acid / ortho-hydroxy-atorvastatin acid
   2-hydroxy-atorvastatin-acid / ortho-hydroxy-atorvastatin acid [cytosol] => 2-hydroxy-atorvastatin-acid / ortho-hydroxy-atorvastatin acid [extracellular space]

7. transport of D-Glucuronate 2-hydroxy-atorvastatin-lactone-glucuronide
   2-hydroxy-atorvastatin-lactone-glucuronide [extracellular space] => 2-hydroxy-atorvastatin-lactone-glucuronide [cytosol]
   Genes: 1266067.3.610_58.peg

8. beta-glucuronidase reaction product export 2-hydroxy-atorvastatin-lactone / ortho-hydroxy-atorvastatin lactone
   2-hydroxy-atorvastatin-lactone / ortho-hydroxy-atorvastatin lactone [cytosol] => 2-hydroxy-atorvastatin-lactone / ortho-hydroxy-atorvastatin lactone [extracellular space]

9. Transport of D-Glucuronate (in),2-hydroxy S-ibuprofen-glucuronide
   2-hydroxy S-ibuprofen-glucuronide [extracellular space] => 2-hydroxy S-ibuprofen-glucuronide [cytosol]
   Genes: 1266067.3.610_58.peg

10. beta-glucuronidase reaction product export,2-hydroxy-S-ibuprofen
   2-hydroxy-S-ibuprofen [cytosol] => 2-hydroxy-S-ibuprofen [extracellular space]

11. transport of D-Glucuronate 2-Hydroxy Carbamazepine Glucuronide
   2-Hydroxy Carbamazepine Glucuronide [extracellular space] => 2-Hydroxy Carbamazepine Glucuronide [cytosol]
   Genes: 1266067.3.610_58.peg

12. beta-glucuronidase reaction product export 2-Hydroxycarbamazepine
   2-Hydroxycarbamazepine [cytosol] => 2-Hydroxycarbamazepine [extracellular space]

13. transport of D-Glucuronate 2-Hydroxymetronidazole Glucuronide
   2-Hydroxymetronidazole Glucuronide [extracellular space] => 2-Hydroxymetronidazole Glucuronide [cytosol]
   Genes: 1266067.3.610_58.peg

14. beta-glucuronidase reaction product export 2-Hydroxymetronidazole
   2-Hydroxymetronidazole [cytosol] => 2-Hydroxymetronidazole [extracellular space]

15. Transport of D-Glucuronate (in),3-hydroxy S-ibuprofen-glucuronide
   3-hydroxy S-ibuprofen-glucuronide [extracellular space] => 3-hydroxy S-ibuprofen-glucuronide [cytosol]
   Genes: 1266067.3.610_58.peg

16. beta-glucuronidase reaction product export,3-hydroxy S-ibuprofen
   3-hydroxy S-ibuprofen [cytosol] => 3-hydroxy S-ibuprofen [extracellular space]

17. beta-glucuronidase reaction product export 3-methoxy-acetaminophen
   3-methoxy-acetaminophen [cytosol] => 3-methoxy-acetaminophen [extracellular space]

18. transport of D-Glucuronate 3-Hydroxy Carbamazepine Glucuronide
   3-Hydroxy Carbamazepine Glucuronide [extracellular space] => 3-Hydroxy Carbamazepine Glucuronide [cytosol]
   Genes: 1266067.3.610_58.peg

19. beta-glucuronidase reaction product export 3-Hydroxycarbamazepine
   3-Hydroxycarbamazepine [cytosol] => 3-Hydroxycarbamazepine [extracellular space]

20. transport of D-Glucuronate 3-Hydroxydesloratadine Glucuronide
   3-Hydroxydesloratadine Glucuronide [extracellular space] => 3-Hydroxydesloratadine Glucuronide [cytosol]
   Genes: 1266067.3.610_58.peg

21. beta-glucuronidase reaction product export 3-Hydroxydesloratadine
   3-Hydroxydesloratadine [cytosol] => 3-Hydroxydesloratadine [extracellular space]

22. transport of D-Glucuronate 3-Hydroxy N-Desethylamiodarone Glucuronide (3-Hydroxy_MDEA_Glc) (M15)
   3-Hydroxy N-Desethylamiodarone Glucuronide (3-Hydroxy_MDEA_Glc) (M15) [extracellular space] => 3-Hydroxy N-Desethylamiodarone Glucuronide (3-Hydroxy_MDEA_Glc) (M15) [cytosol]
   Genes: 1266067.3.610_58.peg

23. beta-glucuronidase reaction product export 3-Hydroxy N-Desethylamiodarone (3-Hydroxy_MDEA) (M8)
   3-Hydroxy N-Desethylamiodarone (3-Hydroxy_MDEA) (M8) [cytosol] => 3-Hydroxy N-Desethylamiodarone (3-Hydroxy_MDEA) (M8) [extracellular space]

24. transport of D-Glucuronate 3-Hydroxymorphinan O-Glucuronide
   3-Hydroxymorphinan O-Glucuronide [extracellular space] => 3-Hydroxymorphinan O-Glucuronide [cytosol]
   Genes: 1266067.3.610_58.peg

25. beta-glucuronidase reaction product export 3-Hydroxymorphinan
   3-Hydroxymorphinan [cytosol] => 3-Hydroxymorphinan [extracellular space]

26. transport of D-Glucuronate 4-Dehydroxytempol 1-O-Glucuronide
   4-Dehydroxytempol 1-O-Glucuronide [extracellular space] => 4-Dehydroxytempol 1-O-Glucuronide [cytosol]
   Genes: 1266067.3.610_58.peg

27. beta-glucuronidase reaction product export 4-Dehydroxytempol
   4-Dehydroxytempol [cytosol] => 4-Dehydroxytempol [extracellular space]

28. transport of D-Glucuronate 4-OH-midazolam-glucuronide
   4-OH-midazolam-glucuronide [extracellular space] => 4-OH-midazolam-glucuronide [cytosol]
   Genes: 1266067.3.610_58.peg

29. beta-glucuronidase reaction product export 4-OH-midazolam
   4-OH-midazolam [cytosol] => 4-OH-midazolam [extracellular space]

30. transport of D-Glucuronate 4-Hydroxydiclofenac Glucuronide
   4-Hydroxydiclofenac Glucuronide [extracellular space] => 4-Hydroxydiclofenac Glucuronide [cytosol]
   Genes: 1266067.3.610_58.peg

31. beta-glucuronidase reaction product export 4-Hydroxydiclofenac
   4-Hydroxydiclofenac [cytosol] => 4-Hydroxydiclofenac [extracellular space]

32. transport of D-Glucuronate 4-Hydroxybenzyl Ketoprofen Glucuronide
   4-Hydroxybenzyl Ketoprofen Glucuronide [extracellular space] => 4-Hydroxybenzyl Ketoprofen Glucuronide [cytosol]
   Genes: 1266067.3.610_58.peg

33. beta-glucuronidase reaction product export 4-Hydroxybenzyl Ketoprofen
   4-Hydroxybenzyl Ketoprofen [cytosol] => 4-Hydroxybenzyl Ketoprofen [extracellular space]

34. transport of D-Glucuronate 4-Hydroxy Levamisole Glucuronide
   4-Hydroxy Levamisole Glucuronide [extracellular space] => 4-Hydroxy Levamisole Glucuronide [cytosol]
   Genes: 1266067.3.610_58.peg

35. beta-glucuronidase reaction product export 4-Hydroxy Levamisole (M1)
   4-Hydroxy Levamisole (M1) [cytosol] => 4-Hydroxy Levamisole (M1) [extracellular space]

36. transport of D-Glucuronate 4-Hydroxymethamphetamine Glucuronide
   4-Hydroxymethamphetamine Glucuronide [extracellular space] => 4-Hydroxymethamphetamine Glucuronide [cytosol]
   Genes: 1266067.3.610_58.peg

37. beta-glucuronidase reaction product export 4-Hydroxymethamphetamine
   4-Hydroxymethamphetamine [cytosol] => 4-Hydroxymethamphetamine [extracellular space]

38. transport of D-Glucuronate 4-Hydroxypropranolol Glucuronide
   4-Hydroxypropranolol Glucuronide [extracellular space] => 4-Hydroxypropranolol Glucuronide [cytosol]
   Genes: 1266067.3.610_58.peg

39. beta-glucuronidase reaction product export 4-Hydroxypropanolol
   4-Hydroxypropanolol [cytosol] => 4-Hydroxypropanolol [extracellular space]

40. transport of D-Glucuronate 4-Hydroxy Triazolam Glucuronide
   4-Hydroxy Triazolam Glucuronide [extracellular space] => 4-Hydroxy Triazolam Glucuronide [cytosol]
   Genes: 1266067.3.610_58.peg

41. beta-glucuronidase reaction product export 4-Hydroxytriazolam
   4-Hydroxytriazolam [cytosol] => 4-Hydroxytriazolam [extracellular space]

42. transport of D-Glucuronate 4-Hydroxyvoriconazole Glucuronide
   4-Hydroxyvoriconazole Glucuronide [extracellular space] => 4-Hydroxyvoriconazole Glucuronide [cytosol]
   Genes: 1266067.3.610_58.peg

43. beta-glucuronidase reaction product export 4-Hydroxyvoriconazole
   4-Hydroxyvoriconazole [cytosol] => 4-Hydroxyvoriconazole [extracellular space]

44. transport of D-Glucuronate 5-hydroxy-fluvastatin-glucuronide
   5-hydroxy-fluvastatin-glucuronide [extracellular space] => 5-hydroxy-fluvastatin-glucuronide [cytosol]
   Genes: 1266067.3.610_58.peg

45. beta-glucuronidase reaction product export 5-hydroxy-fluvastatin
   5-hydroxy-fluvastatin [cytosol] => 5-hydroxy-fluvastatin [extracellular space]

46. transport of D-Glucuronate 5-Hydroxy-Sulfapyridine-O-Glucuronide
   5-Hydroxy-Sulfapyridine-O-Glucuronide [extracellular space] => 5-Hydroxy-Sulfapyridine-O-Glucuronide [cytosol]
   Genes: 1266067.3.610_58.peg

47. beta-glucuronidase reaction product export 5-Hydroxy-Sulfapyridine
   5-Hydroxy-Sulfapyridine [cytosol] => 5-Hydroxy-Sulfapyridine [extracellular space]

48. transport of D-Glucuronate 6-beta-OH-gliclazide-glucuronide
   6-beta-OH-gliclazide-glucuronide [extracellular space] => 6-beta-OH-gliclazide-glucuronide [cytosol]
   Genes: 1266067.3.610_58.peg

49. beta-glucuronidase reaction product export 6-beta-OH-gliclazide
   6-beta-OH-gliclazide [cytosol] => 6-beta-OH-gliclazide [extracellular space]

50. transport of D-Glucuronate 6-hydroxy-fluvastatin-glucuronide
   6-hydroxy-fluvastatin-glucuronide [extracellular space] => 6-hydroxy-fluvastatin-glucuronide [cytosol]
   Genes: 1266067.3.610_58.peg

51. beta-glucuronidase reaction product export 6-hydroxy-fluvastatin
   6-hydroxy-fluvastatin [cytosol] => 6-hydroxy-fluvastatin [extracellular space]

52. Transport of D-Glucuronate (in),7-beta-OH-gliclazide-glucuronide
   7-beta-OH-gliclazide-glucuronide [extracellular space] => 7-beta-OH-gliclazide-glucuronide [cytosol]
   Genes: 1266067.3.610_58.peg

53. beta-glucuronidase reaction product export,7-beta-OH-gliclazide
   7-beta-OH-gliclazide [cytosol] => 7-beta-OH-gliclazide [extracellular space]

54. transport of D-Glucuronate 7-hydroxy-Efavirenz Glucuronide
   7-hydroxy-Efavirenz Glucuronide [extracellular space] => 7-hydroxy-Efavirenz Glucuronide [cytosol]
   Genes: 1266067.3.610_58.peg

55. beta-glucuronidase reaction product export 7-hydroxy-Efavirenz
   7-hydroxy-Efavirenz [cytosol] => 7-hydroxy-Efavirenz [extracellular space]

56. transport of D-Glucuronate 8 14-Dihydroxyefavirenz Glucuronide
   8,14-Dihydroxyefavirenz Glucuronide [extracellular space] => 8,14-Dihydroxyefavirenz Glucuronide [cytosol]
   Genes: 1266067.3.610_58.peg

57. beta-glucuronidase reaction product export 8 14-Dihydroxyefavirenz
   8,14-Dihydroxyefavirenz [cytosol] => 8,14-Dihydroxyefavirenz [extracellular space]

58. transport of D-Glucuronate 8-hydroxy-Efavirenz Glucuronide
   8-hydroxy-Efavirenz Glucuronide [extracellular space] => 8-hydroxy-Efavirenz Glucuronide [cytosol]
   Genes: 1266067.3.610_58.peg

59. beta-glucuronidase reaction product export 8-hydroxy-Efavirenz
   8-hydroxy-Efavirenz [cytosol] => 8-hydroxy-Efavirenz [extracellular space]

60. Acetaldehyde Reversible Transport
   Acetaldehyde [extracellular space] <=> Acetaldehyde [cytosol]

61. N-acetylglucosamine transport via proton symport irreversible
   N-acetyl-D-glucosamine [extracellular space] + H+ [extracellular space] => N-acetyl-D-glucosamine [cytosol] + H+ [cytosol]

62. N-Acetyl-D-glucosamine transport via PEP:Pyr PTS, EC 2.7.1.69
   N-acetyl-D-glucosamine [extracellular space] + Phosphoenolpyruvate [cytosol] => N-acetyl-D-glucosamine 6-phosphate(2-) [cytosol] + Pyruvate [cytosol]
   Genes: unknown genes and QZ37_RS03630

63. transport of D-Glucuronate Acetaminophen glucuronide
   Acetaminophen glucuronide [extracellular space] => Acetaminophen glucuronide [cytosol]
   Genes: 1266067.3.610_58.peg

64. transport of D-Glucuronate Acetaminophen Glucuronide
   Acetaminophen Glucuronide [extracellular space] => Acetaminophen Glucuronide [cytosol]
   Genes: 1266067.3.610_58.peg

65. beta-glucuronidase reaction product export Acetaminophen
   acetaminophen/ paracetamol [cytosol] => acetaminophen/ paracetamol [extracellular space]

66. N-acetylneuraminic acid uptake via ABC transporter
   N-acetylneuraminate [extracellular space] + ATP [cytosol] + H2O [cytosol] => N-acetylneuraminate [cytosol] + ADP [cytosol] + H+ [cytosol] + phosphate [cytosol]

67. R acetoin diffusion
   (R)-Acetoin [extracellular space] <=> (R)-Acetoin [cytosol]

68. transport of D-Glucuronate Acetyl 4-Aminobenzoylglycine Glucuronide
   Acetyl 4-Aminobenzoylglycine Glucuronide [extracellular space] => Acetyl 4-Aminobenzoylglycine Glucuronide [cytosol]
   Genes: 1266067.3.610_58.peg

69. beta-glucuronidase reaction product export Acetyl 4-Aminobenzoylglycine
   Acetyl 4-Aminobenzoylglycine [cytosol] => Acetyl 4-Aminobenzoylglycine [extracellular space]

70. acetate transporter
   Acetate [extracellular space] <=> Acetate [cytosol]

71. L-alanyl-L-aspartate transport via ABC system
   L-alanyl-L-aspartate [extracellular space] + ATP [cytosol] + H2O [cytosol] => ADP [cytosol] + L-alanyl-L-aspartate [cytosol] + H+ [cytosol] + phosphate [cytosol]
   Genes: QZ37_RS01600 or (QZ37_RS01590 or QZ37_RS06430) or (QZ37_RS06425 or QZ37_RS01595) or QZ37_RS01580

72. L-alanyl-L-glutamine transport via ABC system
   L-alanyl-L-glutamine [extracellular space] + ATP [cytosol] + H2O [cytosol] => ADP [cytosol] + L-alanyl-L-glutamine [cytosol] + H+ [cytosol] + phosphate [cytosol]
   Genes: QZ37_RS01600 or (QZ37_RS06430 or QZ37_RS01590) or (QZ37_RS01595 or QZ37_RS06425) or QZ37_RS01580

73. L-alanyl-L-glutamate transport via ABC system
   L-alanyl-L-glutamate [extracellular space] + ATP [cytosol] + H2O [cytosol] => ADP [cytosol] + L-alanyl-L-glutamate [cytosol] + H+ [cytosol] + phosphate [cytosol]
   Genes: QZ37_RS01600 or (QZ37_RS01590 or QZ37_RS06430) or (QZ37_RS01595 or QZ37_RS06425) or QZ37_RS01580

74. L-alanylglycine transport via ABC system
   L-alanylglycine [extracellular space] + ATP [cytosol] + H2O [cytosol] => ADP [cytosol] + L-alanylglycine [cytosol] + H+ [cytosol] + phosphate [cytosol]
   Genes: QZ37_RS01600 or (QZ37_RS06430 or QZ37_RS01590) or (QZ37_RS01595 or QZ37_RS06425) or QZ37_RS01580

75. L-alanyl-L-histidine transport via ABC system
   L-alanyl-L-histidine [extracellular space] + ATP [cytosol] + H2O [cytosol] => ADP [cytosol] + L-alanyl-L-histidine [cytosol] + H+ [cytosol] + phosphate [cytosol]
   Genes: QZ37_RS01600 or (QZ37_RS06430 or QZ37_RS01590) or (QZ37_RS06425 or QZ37_RS01595) or QZ37_RS01580

76. L-alanyl-L-leucine transport via ABC system
   L-alanyl-L-leucine [extracellular space] + ATP [cytosol] + H2O [cytosol] => ADP [cytosol] + L-alanyl-L-leucine [cytosol] + H+ [cytosol] + phosphate [cytosol]
   Genes: QZ37_RS01600 or (QZ37_RS06430 or QZ37_RS01590) or (QZ37_RS01595 or QZ37_RS06425) or QZ37_RS01580

77. L-alanyl-L-threonine transport via ABC system
   L-alanyl-L-threonine [extracellular space] + ATP [cytosol] + H2O [cytosol] => ADP [cytosol] + L-alanyl-L-threonine [cytosol] + H+ [cytosol] + phosphate [cytosol]
   Genes: QZ37_RS01600 or (QZ37_RS01590 or QZ37_RS06430) or (QZ37_RS06425 or QZ37_RS01595) or QZ37_RS01580

78. L-Alanine Reversible Transport via Proton Symport
   L-alanine [extracellular space] + H+ [extracellular space] <=> L-alanine [cytosol] + H+ [cytosol]

79. transport of D-Glucuronate 4-Hydroxyalprazolam Glucuronide
   4-Hydroxyalprazolam Glucuronide [extracellular space] => 4-Hydroxyalprazolam Glucuronide [cytosol]
   Genes: 1266067.3.610_58.peg

80. beta-glucuronidase reaction product export 4-Hydroxyalprazolam
   4-Hydroxyalprazolam [cytosol] => 4-Hydroxyalprazolam [extracellular space]

81. transport of D-Glucuronate Alpha-Hydroxyalprazolam Glucuronide
   Alpha-Hydroxyalprazolam Glucuronide [extracellular space] => Alpha-Hydroxyalprazolam Glucuronide [cytosol]
   Genes: 1266067.3.610_58.peg

82. beta-glucuronidase reaction product export Alpha-Hydroxyalprazolam
   Alpha-Hydroxyalprazolam [cytosol] => Alpha-Hydroxyalprazolam [extracellular space]

83. transport of D-Glucuronate Desmethylalfentanil Glucuronide (AM14 Glucuronide)
   Desmethylalfentanil Glucuronide (AM14 Glucuronide) [extracellular space] => Desmethylalfentanil Glucuronide (AM14 Glucuronide) [cytosol]
   Genes: 1266067.3.610_58.peg

84. beta-glucuronidase reaction product export Desmethylalfentanil (AM14)
   Desmethylalfentanil (AM14) [cytosol] => Desmethylalfentanil (AM14) [extracellular space]

85. beta-glucuronidase reaction product export AM1c (cyclosporine)
   AM1c (cyclosporine) [cytosol] => AM1c (cyclosporine) [extracellular space]

86. transport of D-Glucuronate AM1c-glucuronide (cyclosporine)
   AM1c-glucuronide (cyclosporine) [extracellular space] => AM1c-glucuronide (cyclosporine) [cytosol]
   Genes: 1266067.3.610_58.peg

87. transport of D-Glucuronate N-(4-Hydroxyphenyl)Propanamide Glucuronide (AM5 Glucuronide)
   N-(4-Hydroxyphenyl)Propanamide Glucuronide (AM5 Glucuronide) [extracellular space] => N-(4-Hydroxyphenyl)Propanamide Glucuronide (AM5 Glucuronide) [cytosol]
   Genes: 1266067.3.610_58.peg

88. beta-glucuronidase reaction product export N-(4-Hydroxyphenyl)Propanamide (AM5)
   N-(4-Hydroxyphenyl)Propanamide (AM5) [cytosol] => N-(4-Hydroxyphenyl)Propanamide (AM5) [extracellular space]

89. transport of D-Glucuronate Desmethylnoralfentanil Glucuronide (AM6 Glucuronide)
   Desmethylnoralfentanil Glucuronide (AM6 Glucuronide) [extracellular space] => Desmethylnoralfentanil Glucuronide (AM6 Glucuronide) [cytosol]
   Genes: 1266067.3.610_58.peg

90. beta-glucuronidase reaction product export Desmethylnoralfentanil (AM6)
   Desmethylnoralfentanil (AM6) [cytosol] => Desmethylnoralfentanil (AM6) [extracellular space]

91. transport of D-Glucuronate Carboxylamiodarone Glucuronide (M19)
   Carboxylamiodarone Glucuronide (M19) [extracellular space] => Carboxylamiodarone Glucuronide (M19) [cytosol]
   Genes: 1266067.3.610_58.peg

92. beta-glucuronidase reaction product export Carboxylamiodarone (M12)
   Carboxylamiodarone (M12) [cytosol] => Carboxylamiodarone (M12) [extracellular space]

93. transport of D-Glucuronate Amiodarone Glucuronide (M16)
   Amiodarone Glucuronide (M16) [extracellular space] => Amiodarone Glucuronide (M16) [cytosol]
   Genes: 1266067.3.610_58.peg

94. beta-glucuronidase reaction product export Amiodarone
   Amiodarone [cytosol] => Amiodarone [extracellular space]

95. transport of D-Glucuronate Amantadine M6 Glucuronide
   Amantadine M6 Glucuronide [extracellular space] => Amantadine M6 Glucuronide [cytosol]
   Genes: 1266067.3.610_58.peg

96. beta-glucuronidase reaction product export Oxidation Product Of M3 M6
   Oxidation Product Of M3 M6 [cytosol] => Oxidation Product Of M3 M6 [extracellular space]

97. transport of D-Glucuronate 4-Aminobenzoylglycine Glucuronide
   4-Aminobenzoylglycine Glucuronide [extracellular space] => 4-Aminobenzoylglycine Glucuronide [cytosol]
   Genes: 1266067.3.610_58.peg

98. beta-glucuronidase reaction product export 4-Aminobenzoylglycine
   4-Aminobenzoylglycine [cytosol] => 4-Aminobenzoylglycine [extracellular space]

99. arbutin transport via PEP:Pyr PTS
   Arbutin [extracellular space] + Phosphoenolpyruvate [cytosol] => Arbutin 6-phosphate [cytosol] + Pyruvate [cytosol]
   Genes: (QZ37_RS03475 or QZ37_RS00240) and (QZ37_RS00240 or QZ37_RS03475) and QZ37_RS03630 and (QZ37_RS03475 or QZ37_RS00240) and unknown gene

100. L-arabinose transport via ABC system, EC 3.6.3.17
   L-arabinose [extracellular space] + ATP [cytosol] + H2O [cytosol] => ADP [cytosol] + L-arabinose [cytosol] + H+ [cytosol] + phosphate [cytosol]
   Genes: unknown genes and QZ37_RS02165) or QZ37_RS08110

101. L arginine transport in via proton symport
   L-arginine [extracellular space] + H+ [extracellular space] => L-arginine [cytosol] + H+ [cytosol]

102. Y+Lat2 Utilized Transport
   L-arginine [extracellular space] + Ornithine [cytosol] <=> L-arginine [cytosol] + Ornithine [extracellular space]
   Genes: QZ37_RS08995

103. arsenobetaine transport in via ABC system
   Arsenobetaine [extracellular space] + ATP [cytosol] + H2O [cytosol] => ADP [cytosol] + Arsenobetaine [cytosol] + H+ [cytosol] + phosphate [cytosol]
   Genes: QZ37_RS07725 and QZ37_RS07725 and QZ37_RS07730

104. arsenobetaine transport in via proton symport
   Arsenobetaine [extracellular space] + H+ [extracellular space] <=> Arsenobetaine [cytosol] + H+ [cytosol]
   Genes: QZ37_RS04920

105. L-aspartate reversible transport via proton symport
   L-aspartate [extracellular space] + H+ [extracellular space] <=> L-aspartate [cytosol] + H+ [cytosol]

106. beta-glucuronidase reaction product export atorvastatin-acid
   atorvastatin-acid [cytosol] => atorvastatin-acid [extracellular space]

107. transport of D-Glucuronate atorvastatin-acyl-glucuronide / G2
   atorvastatin-acyl-glucuronide / G2 [extracellular space] => atorvastatin-acyl-glucuronide / G2 [cytosol]
   Genes: 1266067.3.610_58.peg

108. transport of D-Glucuronate atorvastatin-ether-glucuronide -G1
   atorvastatin-ether-glucuronide -G1 [extracellular space] => atorvastatin-ether-glucuronide -G1 [cytosol]
   Genes: 1266067.3.610_58.peg

109. transport of D-Glucuronate atorvastatin-lactone-ether-glucuronide / G3
   atorvastatin-lactone-ether-glucuronide / G3 [extracellular space] => atorvastatin-lactone-ether-glucuronide / G3 [cytosol]
   Genes: 1266067.3.610_58.peg

110. beta-glucuronidase reaction product export atorvastatin-lactone
   atorvastatin-lactone [cytosol] => atorvastatin-lactone [extracellular space]

111. transport of D-Glucuronate Bis-(P-Hydroxy-Phenyl)-Pyridyl-2-Methane Glucuronide
   Bis-(P-Hydroxy-Phenyl)-Pyridyl-2-Methane Glucuronide [extracellular space] => Bis-(P-Hydroxy-Phenyl)-Pyridyl-2-Methane Glucuronide [cytosol]
   Genes: 1266067.3.610_58.peg

112. beta-glucuronidase reaction product export (Bis-(P-Hydroxyphenyl)-Pyridyl-2-Methane
   (Bis-(P-Hydroxyphenyl)-Pyridyl-2-Methane [cytosol] => (Bis-(P-Hydroxyphenyl)-Pyridyl-2-Methane [extracellular space]

113. beta-glucuronidase reaction product export BILR 355
   BILR 355 [cytosol] => BILR 355 [extracellular space]

114. transport of D-Glucuronate BILR M10
   BILR M10 [extracellular space] => BILR M10 [cytosol]
   Genes: 1266067.3.610_58.peg

115. transport of D-Glucuronate BILR M12
   BILR M12 [extracellular space] => BILR M12 [cytosol]
   Genes: 1266067.3.610_58.peg

116. beta-glucuronidase reaction product export BILR M14
   BILR M14 [cytosol] => BILR M14 [extracellular space]

117. transport of D-Glucuronate BILR M15
   BILR M15 [extracellular space] => BILR M15 [cytosol]
   Genes: 1266067.3.610_58.peg

118. transport of D-Glucuronate BILR M16
   BILR M16 [extracellular space] => BILR M16 [cytosol]
   Genes: 1266067.3.610_58.peg

119. beta-glucuronidase reaction product export BILR M7
   BILR M7 [cytosol] => BILR M7 [extracellular space]

120. transport of D-Glucuronate Bosentan Glucuronide
   Bosentan Glucuronide [extracellular space] => Bosentan Glucuronide [cytosol]
   Genes: 1266067.3.610_58.peg

121. beta-glucuronidase reaction product export Bosentan
   Bosentan [cytosol] => Bosentan [extracellular space]

122. Biotin transport via ABC system
   ATP [cytosol] + Biotin [extracellular space] + H2O [cytosol] => ADP [cytosol] + Biotin [cytosol] + H+ [cytosol] + phosphate [cytosol]
   Genes: QZ37_RS02345 or QZ37_RS00795

123. transport of D-Glucuronate Benzoic acid glucuronide
   Benzoic Acid Glucuronide [extracellular space] => Benzoic Acid Glucuronide [cytosol]
   Genes: 1266067.3.610_58.peg

124. beta-glucuronidase reaction product export Benzoate
   benzoate [cytosol] => benzoate [extracellular space]

125. Transport of D-Glucuronate (in),S-carboxy ibuprofen glucuronide
   S-carboxy ibuprofen glucuronide [extracellular space] => S-carboxy ibuprofen glucuronide [cytosol]
   Genes: 1266067.3.610_58.peg

126. beta-glucuronidase reaction product export,S-carboxy ibuprofen
   S-carboxy ibuprofen [cytosol] => S-carboxy ibuprofen [extracellular space]

127. Calcium transport via proton antiport, irreversible
   calcium(2+) [extracellular space] + H+ [cytosol] => calcium(2+) [cytosol] + H+ [extracellular space]

128. transport of D-Glucuronate Carbamazepine Glucuronide
   Carbamazepine Glucuronide [extracellular space] => Carbamazepine Glucuronide [cytosol]
   Genes: 1266067.3.610_58.peg

129. beta-glucuronidase reaction product export Carbamazepine
   Carbamazepine [cytosol] => Carbamazepine [extracellular space]

130. transport of D-Glucuronate CD6168 Glucuronide
   CD6168 Glucuronide [extracellular space] => CD6168 Glucuronide [cytosol]
   Genes: 1266067.3.610_58.peg

131. beta-glucuronidase reaction product export CD6168
   CD6168 [cytosol] => CD6168 [extracellular space]

132. cellobiose transport via PEPPyr PTS
   cellobiose [extracellular space] + Phosphoenolpyruvate [cytosol] => 6-Phospho-beta-D-glucosyl-(1,4)-D-glucose [cytosol] + Pyruvate [cytosol]
   Genes: (QZ37_RS00470 and QZ37_RS00460) or QZ37_RS00465

133. L-cysteinylglycine transport via ABC system
   ATP [cytosol] + L-cysteinylglycine [extracellular space] + H2O [cytosol] => ADP [cytosol] + L-cysteinylglycine [cytosol] + H+ [cytosol] + phosphate [cytosol]
   Genes: QZ37_RS01600 or (QZ37_RS06430 or QZ37_RS01590) or (QZ37_RS01595 or QZ37_RS06425) or QZ37_RS01580

134. transport of D-Glucuronate Chloramphenicol 3-Glucuronide
   Chloramphenicol 3-Glucuronide [extracellular space] => Chloramphenicol 3-Glucuronide [cytosol]
   Genes: 1266067.3.610_58.peg

135. beta-glucuronidase reaction product export Chloramphenicol
   Chloramphenicol [cytosol] => Chloramphenicol [extracellular space]

136. choline transport via ABC system
   ATP [cytosol] + Choline [extracellular space] + H2O [cytosol] => ADP [cytosol] + Choline [cytosol] + H+ [cytosol] + phosphate [cytosol]
   Genes: QZ37_RS01955 and QZ37_RS01970 and QZ37_RS01960 and QZ37_RS01965

137. Choline ABC transport
   ATP [cytosol] + Choline sulfate [extracellular space] + H2O [cytosol] => ADP [cytosol] + Choline sulfate [cytosol] + H+ [cytosol] + phosphate [cytosol]
   Genes: QZ37_RS01970 and QZ37_RS01955 and QZ37_RS01965 and QZ37_RS01960

138. transport of D-Glucuronate Carboxycelecoxib Glucuronide
   Carboxycelecoxib Glucuronide [extracellular space] => Carboxycelecoxib Glucuronide [cytosol]
   Genes: 1266067.3.610_58.peg

139. beta-glucuronidase reaction product export Carboxycelecoxib
   Carboxycelecoxib [cytosol] => Carboxycelecoxib [extracellular space]

140. transport of D-Glucuronate Celecoxib Glucuronide
   Celecoxib Glucuronide [extracellular space] => Celecoxib Glucuronide [cytosol]
   Genes: 1266067.3.610_58.peg

141. beta-glucuronidase reaction product export Celecoxib
   Celecoxib [cytosol] => Celecoxib [extracellular space]

142. beta-glucuronidase reaction product export Clopidogrel Carboxylic Acid
   Clopidogrel Carboxylic Acid [cytosol] => Clopidogrel Carboxylic Acid [extracellular space]

143. transport of D-Glucuronate Clopidogrel Acyl-Beta-D-Glucuronide
   Clopidogrel Acyl-Beta-D-Glucuronide [extracellular space] => Clopidogrel Acyl-Beta-D-Glucuronide [cytosol]
   Genes: 1266067.3.610_58.peg

144. CO2 Transporter via Diffusion
   CO2 [extracellular space] <=> CO2 [cytosol]

145. cobalt transport in/out via permease (no H+)
   Co2+ [cytosol] <=> Co2+ [extracellular space]
   Genes: QZ37_RS07280 or QZ37_RS03910

146. L-carnitine transport via ABC system
   ATP [cytosol] + L-Carnitine [extracellular space] + H2O [cytosol] => ADP [cytosol] + L-Carnitine [cytosol] + H+ [cytosol] + phosphate [cytosol]
   Genes: QZ37_RS01970 and QZ37_RS01955 and QZ37_RS01960 and QZ37_RS01965

147. beta-glucuronidase reaction product export cerivastatin-M1
   cerivastatin-M1 [cytosol] => cerivastatin-M1 [extracellular space]

148. beta-glucuronidase reaction product export cerivastatin-M23
   cerivastatin-M23 [cytosol] => cerivastatin-M23 [extracellular space]

149. Crotono-betaine ABC transport
   ATP [cytosol] + crotonobetaine [extracellular space] + H2O [cytosol] => ADP [cytosol] + crotonobetaine [cytosol] + H+ [cytosol] + phosphate [cytosol]
   Genes: QZ37_RS07725 and QZ37_RS07730 and QZ37_RS07725

150. transport of D-Glucuronate cerivastatin-M1-glucuronide
   cerivastatin-M1-glucuronide [extracellular space] => cerivastatin-M1-glucuronide [cytosol]
   Genes: 1266067.3.610_58.peg

151. transport of D-Glucuronate cerivastatin-M23-glucuronide
   cerivastatin-M23-glucuronide [extracellular space] => cerivastatin-M23-glucuronide [cytosol]
   Genes: 1266067.3.610_58.peg

152. L-cysteine transport via ABC system, EC 3.6.3.21
   ATP [cytosol] + L-cysteine [extracellular space] + H2O [cytosol] => ADP [cytosol] + L-cysteine [cytosol] + H+ [cytosol] + phosphate [cytosol]
   Genes: QZ37_RS06835 or QZ37_RS00280 or QZ37_RS06985

153. transport of D-Glucuronate Deaminated Amiodarone Glucuronide (M14)
   Deaminated Amiodarone Glucuronide (M14) [extracellular space] => Deaminated Amiodarone Glucuronide (M14) [cytosol]
   Genes: 1266067.3.610_58.peg

Subsystem: Transport, extracellular